Pathway: Metabolic pathways - Pseudomonas putida DOT-T1E (part 10 of 10)
KEGG pathway ppx01100
Organism: Pseudomonas putida DOT-T1E (Prokaryotes > Bacteria > other Gammaproteobacteria > Pseudomonas)
The steps and any description are KEGG's general ones. This genome's genes are matched to them by orthology.

## Further reactions
- 6-Phospho-2-dehydro-D-gluconate <=> 6-Phospho-D-gluconate. 6-Phospho-D-gluconate + NADP+ <=> 6-Phospho-2-dehydro-D-gluconate + NADPH + H+ (R02034, EC 1.1.1.43). Catalysed by phosphogluconate 2-dehydrogenase: tkrA.
- beta-D-Fructose 6-phosphate <=> alpha-D-Glucose 6-phosphate. alpha-D-Glucose 6-phosphate <=> beta-D-Fructose 6-phosphate (R02740, EC 5.3.1.9). Catalysed by glucose-6-phosphate isomerase: pgi, T1E_3067.
- 2-Deoxy-D-ribose 5-phosphate <=> Deoxyribose. 2-Deoxy-D-ribose 5-phosphate + ADP <=> Deoxyribose + ATP (R02750, EC 2.7.1.15). Catalysed by ribokinase: rbsK.
- 3-Oxoacyl-[acyl-carrier protein] <=> (3R)-3-Hydroxyacyl-[acyl-carrier protein]. (3R)-3-Hydroxyacyl-[acyl-carrier protein] + NADP+ <=> 3-Oxoacyl-[acyl-carrier protein] + NADPH + H+ (R02767, EC 1.1.1.100). Catalysed by 3-oxoacyl-[acyl-carrier protein] reductase: yjgI, fabG, T1E_2038, T1E_2039, ywfH, T1E_3752, T1E_5702.
- (3R)-3-Hydroxyacyl-[acyl-carrier protein] <=> trans-2,3-Dehydroacyl-[acyl-carrier protein]. (3R)-3-Hydroxyacyl-[acyl-carrier protein] <=> trans-2,3-Dehydroacyl-[acyl-carrier protein] + H2O (R10208, EC 4.2.1.59). Catalysed by 3-hydroxyacyl-[acyl-carrier protein] dehydratase / trans-2-decenoyl-[acyl-carrier protein] isomerase: fabA; 3-hydroxyacyl-[acyl-carrier-protein] dehydratase: fabZ.
- UDP-N-acetylmuramoyl-L-alanine <=> UDP-N-acetylmuramoyl-L-alanyl-D-glutamate. ATP + UDP-N-acetylmuramoyl-L-alanine + D-Glutamate <=> ADP + Orthophosphate + UDP-N-acetylmuramoyl-L-alanyl-D-glutamate (R02783, EC 6.3.2.9). Catalysed by UDP-N-acetylmuramoylalanine--D-glutamate ligase: murD (T1E_4354).
- UDP-N-acetylmuramoyl-L-alanyl-gamma-D-glutamyl-L-lysine <=> UDPMurNAc(oyl-L-Ala-D-gamma-Glu-L-Lys-D-Ala-D-Ala). ATP + UDP-N-acetylmuramoyl-L-alanyl-gamma-D-glutamyl-L-lysine + D-Alanyl-D-alanine <=> ADP + Orthophosphate + UDPMurNAc(oyl-L-Ala-D-gamma-Glu-L-Lys-D-Ala-D-Ala) (R04573, EC 6.3.2.10). Catalysed by UDP-N-acetylmuramoyl-tripeptide--D-alanyl-D-alanine ligase: murF.
- UDPMurNAc(oyl-L-Ala-D-gamma-Glu-L-Lys-D-Ala-D-Ala) <=> MurAc(oyl-L-Ala-D-gamma-Glu-L-Lys-D-Ala-D-Ala)-diphospho-undecaprenol. UDPMurNAc(oyl-L-Ala-D-gamma-Glu-L-Lys-D-Ala-D-Ala) + di-trans,poly-cis-Undecaprenyl phosphate <=> UMP + MurAc(oyl-L-Ala-D-gamma-Glu-L-Lys-D-Ala-D-Ala)-diphospho-undecaprenol (R05629, EC 2.7.8.13). Catalysed by phospho-N-acetylmuramoyl-pentapeptide-transferase: mraY.
- MurAc(oyl-L-Ala-D-gamma-Glu-L-Lys-D-Ala-D-Ala)-diphospho-undecaprenol <=> Undecaprenyl-diphospho-N-acetylmuramoyl-(N-acetylglucosamine)-L-alanyl-gamma-D-glutamyl-L-lysyl-D-alanyl-D-alanine. MurAc(oyl-L-Ala-D-gamma-Glu-L-Lys-D-Ala-D-Ala)-diphospho-undecaprenol + UDP-N-acetyl-alpha-D-glucosamine <=> Undecaprenyl-diphospho-N-acetylmuramoyl-(N-acetylglucosamine)-L-alanyl-gamma-D-glutamyl-L-lysyl-D-alanyl-D-alanine + UDP (R05662, EC 2.4.1.227). Catalysed by UDP-N-acetylglucosamine--N-acetylmuramyl-(pentapeptide) pyrophosphoryl-undecaprenol N-acetylglucosamine transferase: murG.
- XTP <=> Xanthosine 5'-phosphate. XTP + H2O <=> Xanthosine 5'-phosphate + Diphosphate (R02720, EC 3.6.1.66). Catalysed by XTP/dITP diphosphohydrolase: T1E_0172.
- 5-Hydroxyindoleacetaldehyde <=> Serotonin. Serotonin + H2O + Oxygen <=> 5-Hydroxyindoleacetaldehyde + Ammonia + Hydrogen peroxide (R02908, EC 1.4.3.4). Catalysed by monoamine oxidase: T1E_1125.
- Pantetheine <=> Pantetheine 4'-phosphate. ATP + Pantetheine <=> ADP + Pantetheine 4'-phosphate (R02971, EC 2.7.1.33). Catalysed by type III pantothenate kinase: T1E_0348.
- UDP-N-acetylmuramoyl-L-alanine <=> UDP-N-acetylmuramate. ATP + UDP-N-acetylmuramate + L-Alanine <=> ADP + Orthophosphate + UDP-N-acetylmuramoyl-L-alanine (R03193, EC 6.3.2.8). Catalysed by UDP-N-acetylmuramate--alanine ligase: murC (T1E_4357).
- O-Acetyl-L-homoserine <=> L-Cystathionine. O-Acetyl-L-homoserine + L-Cysteine <=> L-Cystathionine + Acetate (R03217, EC 2.5.1.48). Catalysed by cystathionine gamma-synthase: mTO1.
- 4-Trimethylammoniobutanal <=> 4-Trimethylammoniobutanoate. 4-Trimethylammoniobutanal + NAD+ + H2O <=> 4-Trimethylammoniobutanoate + NADH + H+ (R03283, EC 1.2.1.3). Catalysed by aldehyde dehydrogenase (NAD+): T1E_1733, ald5.
- 2-Carboxy-2,5-dihydro-5-oxofuran-2-acetate <=> 3-Carboxy-cis,cis-muconate (R03307, EC 5.5.1.2). Catalysed by 3-carboxy-cis,cis-muconate cycloisomerase: T1E_0236, T1E_3615.
- 3-Carboxy-cis,cis-muconate <=> 3,4-Dihydroxybenzoate. 3,4-Dihydroxybenzoate + Oxygen <=> 3-Carboxy-cis,cis-muconate (R01631, EC 1.13.11.3). Catalysed by protocatechuate 3,4-dioxygenase, alpha subunit: pcaG (T1E_0829); protocatechuate 3,4-dioxygenase, beta subunit: pcaH (T1E_0830).
- 2-Carboxy-2,5-dihydro-5-oxofuran-2-acetate <=> 2-Oxo-2,3-dihydrofuran-5-acetate. 2-Carboxy-2,5-dihydro-5-oxofuran-2-acetate <=> 2-Oxo-2,3-dihydrofuran-5-acetate + CO2 (R03470, EC 4.1.1.44). Catalysed by 4-carboxymuconolactone decarboxylase: pcaC (T1E_0238), T1E_1775.
- 3'-AMP <=> Adenosine. 3'-AMP + H2O <=> Adenosine + Orthophosphate (R01562, EC 3.1.3.6). Catalysed by 5'/3'-nucleotidase: surE.
- 3'-UMP <=> Uridine. 3'-UMP + H2O <=> Uridine + Orthophosphate (R01877, EC 3.1.3.6). Catalysed by 5'/3'-nucleotidase: surE.
- Cyanate <=> Carbamate. Cyanate + H+ + HCO3- <=> CO2 + Carbamate (R03546, EC 4.2.1.104). Catalysed by cyanate lyase: T1E_3436.
- Carbamate <=> Carbamoyl phosphate. ATP + Carbamate <=> ADP + Carbamoyl phosphate (R01395, EC 2.7.2.2, 6.3.5.5). Catalysed by carbamate kinase: arcC; carbamoyl-phosphate synthase large subunit: carB; carbamoyl-phosphate synthase small subunit: carA.
- Hydrogen selenide <=> Selenophosphoric acid. ATP + Hydrogen selenide + H2O <=> AMP + Selenophosphoric acid + Orthophosphate (R03595, EC 2.7.9.3). Catalysed by selenide, water dikinase: selD (T1E_4608).
- Selenophosphoric acid <=> L-Selenocysteinyl-tRNA(Sec). L-Seryl-tRNA(Sec) + Selenophosphoric acid <=> L-Selenocysteinyl-tRNA(Sec) + Orthophosphate (R08219, EC 2.9.1.1). Catalysed by L-seryl-tRNA(Ser) seleniumtransferase: T1E_3493.
- Glutaminyl-tRNA <=> L-Glutamine. ATP + L-Glutamine + tRNA(Gln) <=> AMP + Diphosphate + Glutaminyl-tRNA (R03652, EC 6.1.1.18). Catalysed by glutaminyl-tRNA synthetase: glnS (T1E_4314).
- 2-Dehydro-3-deoxy-L-fuconate <=> L-Fuconate. L-Fuconate <=> 2-Dehydro-3-deoxy-L-fuconate + H2O (R03688, EC 4.2.1.68). Catalysed by L-fuconate dehydratase: enoSF1 (T1E_4292).
- Aminoacetone <=> Methylglyoxal. Aminoacetone + H2O + Oxygen <=> Methylglyoxal + Ammonia + Hydrogen peroxide (R02529, EC 1.4.3.4). Catalysed by monoamine oxidase: T1E_1125.
- Phylloquinone <=> Phylloquinol. Phylloquinone + NADH + H+ <=> Phylloquinol + NAD+ (R03816, EC 1.6.5.2). Catalysed by NAD(P)H dehydrogenase (quinone): nqo2, T1E_4844, nqo1; NAD(P)H dehydrogenase (quinone): T1E_4995.
- Glutaminyl-tRNA <=> L-Glutamyl-tRNA(Gln). Glutaminyl-tRNA + L-Glutamate + Orthophosphate + ADP <=> L-Glutamyl-tRNA(Gln) + L-Glutamine + ATP + H2O (R03905, EC 6.3.5.7). Catalysed by aspartyl-tRNA(Asn)/glutamyl-tRNA(Gln) amidotransferase subunit A: gatA-1 (T1E_0811), T1E_2035, T1E_4949; aspartyl-tRNA(Asn)/glutamyl-tRNA(Gln) amidotransferase subunit B: gatB (T1E_4948); aspartyl-tRNA(Asn)/glutamyl-tRNA(Gln) amidotransferase subunit C: gatC (T1E_1692).
- 3'-CMP <=> Cytidine. 3'-CMP + H2O <=> Cytidine + Orthophosphate (R02370, EC 3.1.3.6). Catalysed by 5'/3'-nucleotidase: surE.
- 3-Hydroxyisovaleryl-CoA <=> 3-Methylcrotonyl-CoA. 3-Hydroxyisovaleryl-CoA <=> 3-Methylcrotonyl-CoA + H2O (R04137, EC 4.2.1.17). Catalysed by enoyl-CoA hydratase: T1E_0546, T1E_5451, T1E_5533, T1E_5589; 3-hydroxyacyl-CoA dehydrogenase / enoyl-CoA hydratase / 3-hydroxybutyryl-CoA epimerase / enoyl-CoA isomerase: fadB.
- 2-Aminoethylphosphonate <=> Phosphonoacetaldehyde. 2-Aminoethylphosphonate + Pyruvate <=> Phosphonoacetaldehyde + L-Alanine (R04152, EC 2.6.1.37). Catalysed by 2-aminoethylphosphonate-pyruvate transaminase: T1E_0554.
- (2S,3S)-3-Hydroxy-2-methylbutanoyl-CoA <=> 2-Methylacetoacetyl-CoA. (2S,3S)-3-Hydroxy-2-methylbutanoyl-CoA + NAD+ <=> 2-Methylacetoacetyl-CoA + NADH + H+ (R04203, EC 1.1.1.35). Catalysed by 3-hydroxyacyl-CoA dehydrogenase / enoyl-CoA hydratase / 3-hydroxybutyryl-CoA epimerase / enoyl-CoA isomerase: fadB.
- (2S,3S)-3-Hydroxy-2-methylbutanoyl-CoA <=> 2-Methylbut-2-enoyl-CoA. (2S,3S)-3-Hydroxy-2-methylbutanoyl-CoA <=> 2-Methylbut-2-enoyl-CoA + H2O (R04204, EC 4.2.1.17). Catalysed by enoyl-CoA hydratase: T1E_0546, T1E_5451, T1E_5533, T1E_5589; 3-hydroxyacyl-CoA dehydrogenase / enoyl-CoA hydratase / 3-hydroxybutyryl-CoA epimerase / enoyl-CoA isomerase: fadB.
- 2-Methylbut-2-enoyl-CoA <=> (S)-2-Methylbutanoyl-CoA. (S)-2-Methylbutanoyl-CoA + Acceptor <=> 2-Methylbut-2-enoyl-CoA + Reduced acceptor (R03172, EC 1.3.8.1, 1.3.8.7). Catalysed by butyryl-CoA dehydrogenase: mmgC; acyl-CoA dehydrogenase: acdA, T1E_5242.
- (1E)-4-Oxobut-1-ene-1,2,4-tricarboxylate <=> (1E,3E)-4-Hydroxybuta-1,3-diene-1,2,4-tricarboxylate (R07839, EC 5.3.2.8). Catalysed by 4-oxalomesaconate tautomerase: T1E_3401.
- 4-Hydroxyphenylethanol <=> 4-Hydroxyphenylacetaldehyde. 4-Hydroxyphenylethanol + NAD+ <=> 4-Hydroxyphenylacetaldehyde + NADH + H+ (R04304, EC 1.1.1.90). Catalysed by aryl-alcohol dehydrogenase: xylB, T1E_5512.
- 4-Carboxy-4-hydroxy-2-oxoadipate <=> (1E)-4-Oxobut-1-ene-1,2,4-tricarboxylate. 4-Carboxy-4-hydroxy-2-oxoadipate <=> (1E)-4-Oxobut-1-ene-1,2,4-tricarboxylate + H2O (R04478, EC 4.2.1.83). Catalysed by 4-oxalomesaconate hydratase: T1E_3399.
- 5-Hydroxyindoleacetaldehyde <=> 5-Hydroxyindoleacetate. 5-Hydroxyindoleacetaldehyde + NAD+ + H2O <=> 5-Hydroxyindoleacetate + H+ + NADH (R04903, EC 1.2.1.3). Catalysed by aldehyde dehydrogenase (NAD+): T1E_1733, ald5.
- 5-Hydroxykynurenamine <=> 4,6-Dihydroxyquinoline. 5-Hydroxykynurenamine + H2O + Oxygen <=> 4,6-Dihydroxyquinoline + Ammonia + Hydrogen peroxide + H2O (R04908, EC 1.4.3.4). Catalysed by monoamine oxidase: T1E_1125.
- 5-Hydroxykynurenamine <=> 5-Hydroxykynurenine. 5-Hydroxykynurenamine + CO2 <=> 5-Hydroxykynurenine (R04909, EC 4.1.1.28). Catalysed by aromatic-L-amino-acid/L-tryptophan decarboxylase: T1E_3359.
- Se-Methyl-L-selenocysteine <=> Methaneselenol. Se-Methyl-L-selenocysteine + H2O <=> Pyruvate + Ammonia + Methaneselenol (R09366, EC 4.4.1.1). Catalysed by cystathionine gamma-lyase: T1E_3138.
- L-Selenocysteine <=> L-Selenocystathionine. O-Phosphorylhomoserine + L-Selenocysteine <=> L-Selenocystathionine + Orthophosphate (R04944, EC 2.5.1.48). Catalysed by cystathionine gamma-synthase: mTO1.
- L-Selenocystathionine <=> Selenohomocysteine. L-Selenocystathionine + H2O <=> Selenohomocysteine + Ammonia + Pyruvate (R04941, EC 4.4.1.13). Catalysed by cysteine-S-conjugate beta-lyase: metC, T1E_3207, T1E_3223.
- Selenohomocysteine <=> L-Selenomethionine. Selenohomocysteine + 5-Methyltetrahydropteroyltri-L-glutamate <=> L-Selenomethionine + Tetrahydropteroyltri-L-glutamate (R09365, EC 2.1.1.13, 2.1.1.14). Catalysed by 5-methyltetrahydrofolate--homocysteine methyltransferase: metH; 5-methyltetrahydropteroyltriglutamate--homocysteine methyltransferase: metE, T1E_4809.
- L-Selenomethionine <=> Methaneselenol. L-Selenomethionine + H2O <=> Methaneselenol + Ammonia + 2-Oxobutanoate (R04770, EC 4.4.1.1, 4.4.1.11). Catalysed by cystathionine gamma-lyase: T1E_3138; methionine-gamma-lyase: mdeA.
- L-Selenomethionine <=> Selenomethionyl-tRNA(Met). ATP + L-Selenomethionine + tRNA(Met) <=> AMP + Diphosphate + Selenomethionyl-tRNA(Met) (R04773, EC 6.1.1.10). Catalysed by methionyl-tRNA synthetase: T1E_1838.
- L-Selenocysteine <=> L-Selenocystathionine. O-Succinyl-L-homoserine + L-Selenocysteine <=> L-Selenocystathionine + Succinate (R04946, EC 2.5.1.48). Catalysed by cystathionine gamma-synthase: mTO1.
- Guanosine 3'-phosphate <=> Guanosine. Guanosine 3'-phosphate + H2O <=> Guanosine + Orthophosphate (R02148, EC 3.1.3.6). Catalysed by 5'/3'-nucleotidase: surE.
- Ethanol <=> Acetaldehyde. Ethanol + 2 Ferricytochrome c <=> 2 Ferrocytochrome c + Acetaldehyde + 2 H+ (R05198, EC 1.1.2.8). Catalysed by alcohol dehydrogenase (cytochrome c): exaA (T1E_2678), T1E_2683.
- trans-3-Chloroacrylic acid <=> trans-3-Chloroallyl aldehyde. trans-3-Chloroallyl aldehyde + H2O <=> trans-3-Chloroacrylic acid + 2 H+ (R05237, EC 1.2.1.3). Catalysed by aldehyde dehydrogenase (NAD+): T1E_1733, ald5.
- trans-3-Chloroallyl aldehyde <=> trans-3-Chloro-2-propene-1-ol. trans-3-Chloro-2-propene-1-ol + NAD+ <=> trans-3-Chloroallyl aldehyde + NADH + H+ (R05233, EC 1.1.1.1). Catalysed by S-(hydroxymethyl)glutathione dehydrogenase / alcohol dehydrogenase: T1E_4967, adhC; alcohol dehydrogenase, propanol-preferring: adhP.
- cis-3-Chloroacrylic acid <=> cis-3-Chloroallyl aldehyde. cis-3-Chloroallyl aldehyde + H2O <=> cis-3-Chloroacrylic acid + 2 H+ (R05238, EC 1.2.1.3). Catalysed by aldehyde dehydrogenase (NAD+): T1E_1733, ald5.
- cis-3-Chloroallyl aldehyde <=> cis-3-Chloro-2-propene-1-ol. cis-3-Chloro-2-propene-1-ol + NAD+ <=> cis-3-Chloroallyl aldehyde + NADH + H+ (R05234, EC 1.1.1.1). Catalysed by S-(hydroxymethyl)glutathione dehydrogenase / alcohol dehydrogenase: T1E_4967, adhC; alcohol dehydrogenase, propanol-preferring: adhP.
- Chloroacetic acid <=> Chloroacetaldehyde. Chloroacetaldehyde + NAD+ + H2O <=> Chloroacetic acid + NADH + H+ (R05286, EC 1.2.1.3). Catalysed by aldehyde dehydrogenase (NAD+): T1E_1733, ald5.
- Chloroacetaldehyde <=> 2-Chloroethanol. 2-Chloroethanol + 2 Ferricytochrome c <=> Chloroacetaldehyde + 2 Ferrocytochrome c + 2 H+ (R05285, EC 1.1.2.8). Catalysed by alcohol dehydrogenase (cytochrome c): exaA, T1E_2683.
- Adipyl-CoA <=> 5-Carboxy-2-pentenoyl-CoA. Adipyl-CoA + FAD <=> 5-Carboxy-2-pentenoyl-CoA + FADH2 (R06943, EC 1.3.99.-). Catalysed by acyl-CoA dehydrogenase: T1E_5531.
- 1,4-Dichlorobenzene <=> 3,6-Dichloro-cis-1,2-dihydroxycyclohexa-3,5-diene. 1,4-Dichlorobenzene + Oxygen + NADH + H+ <=> 3,6-Dichloro-cis-1,2-dihydroxycyclohexa-3,5-diene + NAD+ (R05429, EC 1.14.12.26). Catalysed by benzene/toluene/chlorobenzene dioxygenase subunit alpha: todC1; benzene/toluene/chlorobenzene dioxygenase subunit beta: todC2; benzene/toluene/chlorobenzene dioxygenase ferredoxin component: tobB; benzene/toluene/chlorobenzene dioxygenase ferredoxin reductase component: tobA.
- 3,6-Dichloro-cis-1,2-dihydroxycyclohexa-3,5-diene <=> 3,6-Dichlorocatechol. 3,6-Dichloro-cis-1,2-dihydroxycyclohexa-3,5-diene + NAD+ <=> 3,6-Dichlorocatechol + NADH + H+ (R05397, EC 1.3.1.119). Catalysed by cis-1,2-dihydrobenzene-1,2-diol/chlorobenzene dihydrodiol dehydrogenase: tobD.
- cis-2-Chloro-4-carboxymethylenebut-2-en-1,4-olide <=> 2-Chloromaleylacetate. cis-2-Chloro-4-carboxymethylenebut-2-en-1,4-olide + H2O <=> 2-Chloromaleylacetate (R05511, EC 3.1.1.45). Catalysed by carboxymethylenebutenolidase: T1E_4240.
- 1,2,4-Trichlorobenzene <=> 3,4,6-Trichloro-cis-1,2-dihydroxycyclohexa-3,5-diene. 1,2,4-Trichlorobenzene + NADH + H+ + Oxygen <=> 3,4,6-Trichloro-cis-1,2-dihydroxycyclohexa-3,5-diene + NAD+ (R06831, EC 1.14.12.26). Catalysed by benzene/toluene/chlorobenzene dioxygenase subunit alpha: todC1; benzene/toluene/chlorobenzene dioxygenase subunit beta: todC2; benzene/toluene/chlorobenzene dioxygenase ferredoxin component: tobB; benzene/toluene/chlorobenzene dioxygenase ferredoxin reductase component: tobA.
- 3,4,6-Trichloro-cis-1,2-dihydroxycyclohexa-3,5-diene <=> 3,4,6-Trichlorocatechol. 3,4,6-Trichloro-cis-1,2-dihydroxycyclohexa-3,5-diene + NAD+ <=> 3,4,6-Trichlorocatechol + NADH + H+ (R06832, EC 1.3.1.119). Catalysed by cis-1,2-dihydrobenzene-1,2-diol/chlorobenzene dihydrodiol dehydrogenase: tobD.
- D-Galactarate <=> 5-Dehydro-4-deoxy-D-glucarate. D-Galactarate <=> 5-Dehydro-4-deoxy-D-glucarate + H2O (R05608, EC 4.2.1.42). Catalysed by galactarate dehydratase: garD (T1E_0928).
- Cobalt-precorrin 3 <=> Cobalt-precorrin 4. Cobalt-precorrin 3 + S-Adenosyl-L-methionine <=> Cobalt-precorrin 4 + S-Adenosyl-L-homocysteine (R05809, EC 2.1.1.131). Catalysed by cobalt-precorrin 5A hydrolase / cobalt-factor III methyltransferase / precorrin-3B C17-methyltransferase: cobJ.
- L-Allothreonine <=> Glycine. L-Allothreonine <=> Glycine + Acetaldehyde (R06171, EC 4.1.2.48). Catalysed by threonine aldolase: T1E_3551.
- 2-Fluorobenzoate <=> 2-Fluorocyclohexadiene-cis,cis-1,2-diol-1-carboxylate. 2-Fluorobenzoate + NADH + H+ + Oxygen <=> 2-Fluorocyclohexadiene-cis,cis-1,2-diol-1-carboxylate + NAD+ (R08100, EC 1.14.12.10). Catalysed by benzoate/toluate 1,2-dioxygenase subunit alpha: benA; benzoate/toluate 1,2-dioxygenase subunit beta: benB; benzoate/toluate 1,2-dioxygenase reductase component: benC.
- 3-Fluorobenzoate <=> 5-Fluorocyclohexadiene-cis,cis-1,2-diol-1-carboxylate. 3-Fluorobenzoate + NADH + H+ + Oxygen <=> 5-Fluorocyclohexadiene-cis,cis-1,2-diol-1-carboxylate + NAD+ (R08109, EC 1.14.12.10). Catalysed by benzoate/toluate 1,2-dioxygenase subunit alpha: benA; benzoate/toluate 1,2-dioxygenase subunit beta: benB; benzoate/toluate 1,2-dioxygenase reductase component: benC.
- 5-Fluorocyclohexadiene-cis,cis-1,2-diol-1-carboxylate <=> 4-Fluorocatechol. 5-Fluorocyclohexadiene-cis,cis-1,2-diol-1-carboxylate + NAD+ <=> 4-Fluorocatechol + NADH + CO2 + H+ (R08112, EC 1.3.1.25). Catalysed by dihydroxycyclohexadiene carboxylate dehydrogenase: benD.
- 4-Fluorocatechol <=> 3-Fluoro-cis,cis-muconate. 4-Fluorocatechol + Oxygen <=> 3-Fluoro-cis,cis-muconate (R08115, EC 1.13.11.1). Catalysed by catechol 1,2-dioxygenase: catA, T1E_1746, T1E_5505, T1E_5511.
- 3-Fluoro-cis,cis-muconate <=> 4-Fluoromuconolactone (R08116, EC 5.5.1.1). Catalysed by muconate cycloisomerase: T1E_1744, T1E_5503.
- 4-Fluoromuconolactone <=> 2-Maleylacetate. 4-Fluoromuconolactone + H2O <=> 2-Maleylacetate + Hydrofluoric acid (R08121, EC 3.1.1.45). Catalysed by carboxymethylenebutenolidase: T1E_4240.
- 4-Fluorobenzoate <=> 4-Fluorocyclohexadiene-cis,cis-1,2-diol-1-carboxylate. 4-Fluorobenzoate + NADH + H+ + Oxygen <=> 4-Fluorocyclohexadiene-cis,cis-1,2-diol-1-carboxylate + NAD+ (R08110, EC 1.14.12.10). Catalysed by benzoate/toluate 1,2-dioxygenase subunit alpha: benA; benzoate/toluate 1,2-dioxygenase subunit beta: benB; benzoate/toluate 1,2-dioxygenase reductase component: benC.
- 4-Fluorocyclohexadiene-cis,cis-1,2-diol-1-carboxylate <=> 4-Fluorocatechol. 4-Fluorocyclohexadiene-cis,cis-1,2-diol-1-carboxylate + NAD+ <=> 4-Fluorocatechol + NADH + CO2 + H+ (R08113, EC 1.3.1.25). Catalysed by dihydroxycyclohexadiene carboxylate dehydrogenase: benD.
- Ethanol <=> Acetaldehyde. Ethanol + Ubiquinone <=> Acetaldehyde + Ubiquinol (R09479, EC 1.1.5.5). Catalysed by alcohol dehydrogenase (quinone), cytochrome c subunit: T1E_1804, T1E_5153.
- Linamarin <=> Acetone cyanohydrin. Linamarin + H2O <=> Acetone cyanohydrin + beta-D-Glucose (R10040, EC 3.2.1.21). Catalysed by beta-glucosidase: bglX.
- Propane-1,2-diol <=> Hydroxyacetone. Propane-1,2-diol + NAD+ <=> Hydroxyacetone + NADH + H+ (R10717, EC 1.1.1.6). Catalysed by glycerol dehydrogenase: gldA.
- L-Allothreonine <=> L-2-Amino-3-oxobutanoic acid. L-Allothreonine + NADP+ <=> L-2-Amino-3-oxobutanoic acid + NADPH + H+ (R10851, EC 1.1.1.381). Catalysed by 3-hydroxy acid dehydrogenase / malonic semialdehyde reductase: sdh, T1E_3487.
- (S)-2-Aminobutanoate <=> 2-Oxobutanoate. (S)-2-Aminobutanoate + 2-Oxoglutarate <=> 2-Oxobutanoate + L-Glutamate (R10991, EC 2.6.1.42). Catalysed by branched-chain amino acid aminotransferase: ilvE.
- (S)-2-Aminobutanoate <=> gamma-L-Glutamyl-L-2-aminobutyrate. ATP + L-Glutamate + (S)-2-Aminobutanoate <=> ADP + Orthophosphate + gamma-L-Glutamyl-L-2-aminobutyrate (R10993, EC 6.3.2.2). Catalysed by glutamate---cysteine ligase: gshA.
- gamma-L-Glutamyl-L-2-aminobutyrate <=> Ophthalmate. ATP + gamma-L-Glutamyl-L-2-aminobutyrate + Glycine <=> ADP + Orthophosphate + Ophthalmate (R10994, EC 6.3.2.3). Catalysed by glutathione synthase: gshB.
- H. pylori KDO2-lipid IVA <=> Stearoyl-KDO2-lipid IVA. Octadecanoyl-[acyl-carrier protein] + H. pylori KDO2-lipid IVA <=> Stearoyl-KDO2-lipid IVA + Acyl-carrier protein (R12193, EC 2.3.1.-). Catalysed by Kdo2-lipid IVA lauroyltransferase/acyltransferase: ddg, lpxL.
- Acyl-[acyl-carrier protein] <=> Acyl phosphate. Acyl-[acyl-carrier protein] + Orthophosphate <=> Acyl phosphate + Acyl-carrier protein (R12240, EC 2.3.1.274). Catalysed by phosphate acyltransferase: T1E_1291.
- Daidzin <=> Daidzein. Daidzin + H2O <=> Daidzein + beta-D-Glucose (R13051, EC 3.2.1.21). Catalysed by beta-glucosidase: bglX.
- Acyl-[acyl-carrier protein] + Malonyl-[acyl-carrier protein] <=> 3-Oxoacyl-[acyl-carrier protein] + CO2 + Acyl-carrier protein (R02768, EC 2.3.1.179, 2.3.1.41). Catalysed by 3-oxoacyl-[acyl-carrier-protein] synthase I: fabB; 3-oxoacyl-[acyl-carrier-protein] synthase II: fabF.

## Other genes on the map
- fixN (T1E_0717): cytochrome c oxidase, cbb3-type, subunit I [K00404; EC 7.1.1.9]
- T1E_0721: cytochrome c oxidase, cbb3-type, subunit I [K00404; EC 7.1.1.9]
- T1E_0718: cytochrome c oxidase, cbb3-type, subunit II [K00405]
- T1E_0722: cytochrome c oxidase, cbb3-type, subunit II [K00405]
- T1E_0720: cytochrome c oxidase, cbb3-type, subunit III [K00406]
- T1E_0724: cytochrome c oxidase, cbb3-type, subunit III [K00406]
- T1E_0719: cytochrome c oxidase, cbb3-type, CcoQ subunit [K00407]
- T1E_0723: Cbb3-type cytochrome oxidase component [K00407]
- petA (T1E_4337): ubiquinol-cytochrome c reductase, iron-sulfur su [K00411; EC 7.1.1.8]
- petB (T1E_4338): cytochrome b/b6 domain-containing protein [K00412]
- petC (T1E_4339): ubiquinol--cytochrome c reductase, cytochrome c1 [K00413]
- T1E_4642: fatty acid desaturase [K00507; EC 1.14.19.1]
- T1E_3922: ATP synthase subunit a [K02108]
- T1E_3924: ATP synthase subunit b [K02109]
- T1E_3923: ATP synthase subunit c [K02110]
- atpA (T1E_3926): ATP synthase subunit alpha [K02111; EC 7.1.2.2, 7.2.2.1]
- atpD (T1E_3928): ATP synthase subunit beta [K02112; EC 7.1.2.2, 7.2.2.1]
- atpH (T1E_3925): ATP synthase subunit delta [K02113]
- atpC (T1E_3929): ATP synthase epsilon chain [K02114]
- atpG (T1E_3927): ATP synthase gamma chain [K02115]
- ctaG (T1E_4775): cytochrome C oxidase assembly protein [K02258]
- coxA (T1E_4776): cytochrome c oxidase, subunit I [K02274; EC 7.1.1.9]
- coxB (T1E_4777): cytochrome c oxidase, subunit II [K02275; EC 7.1.1.9]
- T1E_4774: cytochrome c oxidase, subunit III [K02276; EC 7.1.1.9]
- cyoC (T1E_4594): Cytochrome o ubiquinol oxidase subunit 3 [K02299]
- cyoD (T1E_4595): Cytochrome o ubiquinol oxidase protein cyoD [K02300]
- rfaC (T1E_2644): lipopolysaccharide heptosyltransferase I [K02841; EC 2.4.99.23]
- rfaF (T1E_2645): lipopolysaccharide heptosyltransferase II [K02843; EC 2.4.99.24]
- rfaG (T1E_2643): lipopolysaccharide core biosynthesis protein Waa [K02844; EC 2.4.1.-]
- rfaP (T1E_2642): lipopolysaccharide kinase [K02848; EC 2.7.1.235]
- ftsI (T1E_4350): peptidoglycan glycosyltransferase [K03587; EC 3.4.16.4]
- mtgA (T1E_4668): Monofunctional biosynthetic peptidoglycan transg [K03814; EC 2.4.99.28]
- vanA (T1E_1717): Rieske (2Fe-2S) domain-containing protein [K03862; EC 1.14.13.82]
- vanB (T1E_1716): ferredoxin [K03863]
- ndh (T1E_0796): FAD-dependent pyridine nucleotide-disulfide oxidoreductase [K03885; EC 1.6.5.9]
- T1E_1784: FAD-dependent pyridine nucleotide-disulfide oxidase [K03885; EC 1.6.5.9]
- T1E_4561: FAD-dependent pyridine nucleotide-disulfide oxi [K03885; EC 1.6.5.9]
- mrcB (T1E_2127): penicillin-binding protein 1B [K05365; EC 2.4.99.28, 3.4.16.4]
- ponA (T1E_0175): Penicillin-binding protein 1A [K05366; EC 2.4.99.28, 3.4.16.4]
- pbpC (T1E_3742): Penicillin-binding protein 1C [K05367; EC 2.4.99.28]
- mrdA (T1E_0136): penicillin-binding protein 2 [K05515; EC 3.4.16.4]
- T1E_3684: peptidoglycan glycosyltransferase [K05515; EC 3.4.16.4]
- T1E_3680: Serine-type D-Ala-D-Ala carboxypeptidase [K07258; EC 3.4.16.4]
- dacC (T1E_3241): D-alanyl-D-alanine carboxypeptidase/D-alanyl-D-a [K07259; EC 3.4.16.4, 3.4.21.-]
- pvdA (T1E_0616): lysine/ornithine N-monooxygenase-like protein [K10531; EC 1.14.13.195, 1.14.13.196]
- yihS (T1E_1991): N-acylglucosamine 2-epimerase [K18479; EC 5.3.1.31]
- T1E_4692: hypothetical protein [K21830; EC 3.1.3.75]

## Modules complete in this genome
- Valine/isoleucine biosynthesis, pyruvate => valine / 2-oxobutanoate => isoleucine (M00019)
- Serine biosynthesis, glycerate-3P => serine (M00020)
- Cysteine biosynthesis, serine => cysteine (M00021)
- Shikimate pathway, phosphoenolpyruvate + erythrose-4P => chorismate (M00022)
- Tryptophan biosynthesis, chorismate => tryptophan (M00023)
- Phenylalanine biosynthesis, chorismate => phenylpyruvate => phenylalanine (M00024)
- Riboflavin biosynthesis, plants and bacteria, GTP => riboflavin/FMN/FAD (M00125)
- Histidine biosynthesis, PRPP => histidine (M00026)
- Ornithine biosynthesis, glutamate => ornithine (M00028)
- Pyrimidine degradation, uracil => beta-alanine, thymine => 3-aminoisobutanoate (M00046)
- De novo purine biosynthesis, PRPP + glutamine => IMP (M00048)
- Adenine ribonucleotide biosynthesis, IMP => ADP,ATP (M00049)
- Guanine ribonucleotide biosynthesis, IMP => GDP,GTP (M00050)
- Pyrimidine ribonucleotide biosynthesis, UMP => UDP/UTP,CDP/CTP (M00052)
- Cytochrome c oxidase, cbb3-type (M00156)
- Deoxyribonucleotide biosynthesis, ADP/GDP/CDP/UDP => dATP/dGTP/dCTP/dUTP (M00053)
- Leucine degradation, leucine => acetoacetate + acetyl-CoA (M00036)
- Tyrosine biosynthesis, chorismate => arogenate => tyrosine (M00040)
- beta-Oxidation, acyl-CoA synthesis (M00086)
- CMP-KDO biosynthesis, ribulose-5P => CMP-KDO (M00063)
- Histidine degradation, histidine => N-formiminoglutamate => glutamate (M00045)
- NADH:quinone oxidoreductase, prokaryotes (M00144)
- Succinate dehydrogenase, prokaryotes (M00149)
- Citrate cycle, first carbon oxidation, oxaloacetate => 2-oxoglutarate (M00010)
- Citrate cycle, second carbon oxidation, 2-oxoglutarate => oxaloacetate (M00011)
- Glyoxylate cycle (M00012)
- Glycolysis, core module involving three-carbon compounds (M00002)
- Gluconeogenesis, oxaloacetate => fructose-6P (M00003)
- Pentose phosphate pathway (Pentose phosphate cycle) (M00004)
- PRPP biosynthesis, ribose-5P => PRPP (M00005)
- Pentose phosphate pathway, oxidative phase, glucose-6P => ribulose-5P (M00006)
- NAD biosynthesis, aspartate => quinolinate => NAD (M00115)
- Ubiquinone biosynthesis, prokaryotes, chorismate (+ polyprenyl-PP) => ubiquinol (M00117)
- Glutathione biosynthesis, glutamate => glutathione (M00118)
- Pentose phosphate pathway, non-oxidative phase, fructose-6P => ribose-5P (M00007)
- Entner-Doudoroff pathway, glucose-6P => glyceraldehyde-3P + pyruvate (M00008)
- Citrate cycle (TCA cycle, Krebs cycle) (M00009)
- Proline biosynthesis, glutamate => proline (M00015)
- Lysine biosynthesis, succinyl-DAP pathway, aspartate => lysine (M00016)
- Methionine biosynthesis, aspartate => homoserine => methionine (M00017)
- Threonine biosynthesis, aspartate => homoserine => threonine (M00018)
- Coenzyme A biosynthesis, pantothenate => CoA (M00120)
- Heme biosynthesis, plants and bacteria, glutamate => heme (M00121)
- Cobalamin biosynthesis, cobyrinate a,c-diamide => cobalamin (M00122)
- Biotin biosynthesis, pimeloyl-ACP/CoA => biotin (M00123)
- Pyridoxal phosphate biosynthesis, erythrose-4P => pyridoxal-P (M00124)
- Assimilatory sulfate reduction, sulfate => H2S (M00176)
- Cumate degradation, p-cumate => 2-oxopent-4-enoate + 2-methylpropanoate (M00539)
- Cytochrome bc1 complex respiratory unit (M00151)
- Cytochrome c oxidase, prokaryotes (M00155)
- Benzene/toluene degradation, benzene => catechol / toluene => 3-methylcatechol (M00547)
- UDP-Glc biosynthesis, Glc => UDP-Glc (M00549)
- Betaine biosynthesis, choline => betaine (M00555)
- Glycine cleavage system (M00621)
- Cytochrome o ubiquinol oxidase (M00417)
- Cymene degradation, p-cymene => p-cumate (M00419)
- Benzoate degradation, benzoate => catechol / methylbenzoate => methylcatechol (M00551)
- Nicotinate degradation, nicotinate => fumarate (M00622)
- Catechol ortho-cleavage, catechol => 3-oxoadipate (M00568)
- Isoleucine biosynthesis, threonine => 2-oxobutanoate => isoleucine (M00570)
- F-type ATPase, prokaryotes and chloroplasts (M00157)
- Leucine biosynthesis, 2-oxoisovalerate => 2-oxoisocaproate (M00432)
- Fatty acid biosynthesis, initiation (M00082)
- Fatty acid biosynthesis, elongation (M00083)
- CAM (Crassulacean acid metabolism), dark (M00168)
- Pyruvate oxidation, pyruvate => acetyl-CoA (M00307)
- beta-Oxidation (M00087)
- Phosphatidylethanolamine (PE) biosynthesis, PA => PS => PE (M00093)
- Arginine biosynthesis, ornithine => arginine (M00844)
- Siroheme biosynthesis, glutamyl-tRNA => siroheme (M00846)
- dTDP-L-Rha biosynthesis, Glc-1P => dTDP-L-Rha (M00793)
- Arginine succinyltransferase pathway, arginine => glutamate (M00879)
- Lipoic acid biosynthesis, plants and bacteria, octanoyl-ACP => dihydrolipoyl-E2/H (M00881)
- Molybdenum cofactor biosynthesis, GTP => molybdenum cofactor (M00880)
- Pyrimidine deoxyribonucleotide biosynthesis, UDP => dTTP (M00938)
- Betaine degradation, bacteria, betaine => pyruvate (M00975)
- Hydroxyproline degradation, trans-4-hydroxy-L-proline => 2-oxoglutarate (M00948)
- Proline degradation, proline => glutamate (M00970)
- Lysine degradation, bacteria, L-lysine => glutarate => succinate/acetyl-CoA (M00957)
- Guanine ribonucleotide degradation, GMP => Urate (M00959)
- Lysine degradation, bacteria, L-lysine => D-lysine => succinate (M00960)
- UDP-GlcNAc biosynthesis, prokaryotes, Fru-6P => UDP-GlcNAc (M00909)
- Adenine ribonucleotide degradation, AMP => Urate (M00958)
- UDP-MurNAc biosynthesis, Fru-6P => UDP-MurNAc (M00995)
- PreQ1 biosynthesis, GTP => 7-Aminomethyl-7-deazaguanine (M00988)
- UDP-QuiNAc biosynthesis, UDP-GlcNAc => UDP-QuiNAc (M01009)
- UDP-ManNAcA biosynthesis, UDP-GlcNAc => UDP-ManNAcA (M01014)
- UDP-MurNAc biosynthesis, anhMurNAc => UDP-MurNAc (M00996)
- Methylcitrate cycle (M00982)
- GDP-Man biosynthesis, Fru-6P => GDP-Man (M01000)
- GDP-6-deoxy-Tal biosynthesis, GDP-Man => GDP-6-deoxy-Tal (M01019)

## Related pathways
- Glycolysis / Gluconeogenesis; Citrate cycle (TCA cycle); Pentose phosphate pathway; Pentose and glucuronate interconversions; Fructose and mannose metabolism; Galactose metabolism; Ascorbate and aldarate metabolism; Fatty acid biosynthesis; Fatty acid degradation; Ubiquinone and other terpenoid-quinone biosynthesis; Oxidative phosphorylation; Arginine biosynthesis; Purine metabolism; Pyrimidine metabolism; Alanine, aspartate and glutamate metabolism; Glycine, serine and threonine metabolism; Monobactam biosynthesis; Cysteine and methionine metabolism; Valine, leucine and isoleucine degradation; Valine, leucine and isoleucine biosynthesis; Lysine biosynthesis; Lysine degradation; Arginine and proline metabolism; Carbapenem biosynthesis; Histidine metabolism; Tyrosine metabolism; Phenylalanine metabolism; Chlorocyclohexane and chlorobenzene degradation; Benzoate degradation; Fluorobenzoate degradation; Tryptophan metabolism; Phenylalanine, tyrosine and tryptophan biosynthesis; Novobiocin biosynthesis; beta-Alanine metabolism; Taurine and hypotaurine metabolism; Phosphonate and phosphinate metabolism; Selenocompound metabolism; Cyanoamino acid metabolism; D-Amino acid metabolism; Glutathione metabolism; Starch and sucrose metabolism; Amino sugar and nucleotide sugar metabolism; Streptomycin biosynthesis; Polyketide sugar unit biosynthesis; Acarbose and validamycin biosynthesis; Lipopolysaccharide biosynthesis; O-Antigen nucleotide sugar biosynthesis; Exopolysaccharide biosynthesis; Peptidoglycan biosynthesis; Teichoic acid biosynthesis; Glycerolipid metabolism; Inositol phosphate metabolism; Glycerophospholipid metabolism; alpha-Linolenic acid metabolism; Pyruvate metabolism; Dioxin degradation; Xylene degradation; Toluene degradation; Polycyclic aromatic hydrocarbon degradation; Chloroalkane and chloroalkene degradation; Naphthalene degradation; Aminobenzoate degradation; Glyoxylate and dicarboxylate metabolism; Nitrotoluene degradation; Propanoate metabolism; Styrene degradation; Butanoate metabolism; C5-Branched dibasic acid metabolism; One carbon pool by folate; Methane metabolism; Carbon fixation by Calvin cycle; Other carbon fixation pathways; Thiamine metabolism; Riboflavin metabolism; Vitamin B6 metabolism; Nicotinate and nicotinamide metabolism; Pantothenate and CoA biosynthesis; Biotin metabolism; Lipoic acid metabolism; Folate biosynthesis; Atrazine degradation; Porphyrin metabolism; Terpenoid backbone biosynthesis; Carotenoid biosynthesis; Pinene, camphor and geraniol degradation; Nitrogen metabolism; Sulfur metabolism; Caprolactam degradation; Degradation of flavonoids; Biosynthesis of various plant secondary metabolites; Biosynthesis of unsaturated fatty acids; Biosynthesis of siderophore group nonribosomal peptides
